One subsystem of genericHuman (SysBioChalmers/LiverCellMetabolismSimulation), a genome-scale metabolic model of Homo sapiens: 131 reactions and 7 genes.

- CoA + O-acetylcarnitine ⇌ acetyl-CoA + L-carnitine in the endoplasmic reticulum. HMR_2780 (EC 2.3.1.7), encoded by CRAT.
- L-carnitine [cytosol] + O-acetylcarnitine [endoplasmic reticulum] ⇌ L-carnitine [endoplasmic reticulum] + O-acetylcarnitine [cytosol]. HMR_2778, encoded by SLC22A5.
- L-carnitine [cytosol] + malonyl-carnitin [endoplasmic reticulum] ⇌ L-carnitine [endoplasmic reticulum] + malonyl-carnitin [cytosol]. HMR_2783, encoded by SLC25A20 or SLC25A29.
- CoA + malonyl-carnitin ⇌ L-carnitine + malonyl-CoA in the endoplasmic reticulum. HMR_2785 (EC 2.3.1.7), encoded by CRAT.
- dodecanoylcarnitine [endoplasmic reticulum] + L-carnitine [cytosol] ⇌ dodecanoylcarnitine [cytosol] + L-carnitine [endoplasmic reticulum]. HMR_2787, encoded by SLC22A5.
- CoA + dodecanoylcarnitine ⇌ lauroyl-CoA + L-carnitine in the endoplasmic reticulum. HMR_2788 (EC 2.3.1.7), encoded by CRAT.
- L-carnitine [cytosol] + tridecanoylcarnitine [endoplasmic reticulum] ⇌ L-carnitine [endoplasmic reticulum] + tridecanoylcarnitine [cytosol]. HMR_2789, encoded by SLC22A5.
- CoA + tridecanoylcarnitine ⇌ L-carnitine + tridecanoyl-CoA in the endoplasmic reticulum. HMR_2790 (EC 2.3.1.7), encoded by CRAT.
- L-carnitine [cytosol] + tetradecanoylcarnitine [endoplasmic reticulum] ⇌ L-carnitine [endoplasmic reticulum] + tetradecanoylcarnitine [cytosol]. HMR_2791, encoded by SLC22A5.
- CoA + tetradecanoylcarnitine ⇌ L-carnitine + myristoyl-CoA in the endoplasmic reticulum. HMR_2792 (EC 2.3.1.7), encoded by CRAT.
- L-carnitine [cytosol] + tetradecenoylcarnitine(5) [endoplasmic reticulum] ⇌ L-carnitine [endoplasmic reticulum] + tetradecenoylcarnitine(5) [cytosol]. HMR_2793, encoded by SLC22A5.
- (9E)-tetradecenoyl-CoA + L-carnitine ⇌ CoA + tetradecenoylcarnitine(5) in the endoplasmic reticulum. HMR_2794 (EC 2.3.1.7), encoded by CRAT.
- L-carnitine [cytosol] + tetradecenoylcarnitine(7) [endoplasmic reticulum] ⇌ L-carnitine [endoplasmic reticulum] + tetradecenoylcarnitine(7) [cytosol]. HMR_2795, encoded by SLC22A5.
- (7Z)-tetradecenoyl-CoA + L-carnitine ⇌ CoA + tetradecenoylcarnitine(7) in the endoplasmic reticulum. HMR_2796 (EC 2.3.1.7), encoded by CRAT.
- L-carnitine [cytosol] + tetradecenoylcarnitine(9) [endoplasmic reticulum] ⇌ L-carnitine [endoplasmic reticulum] + tetradecenoylcarnitine(9) [cytosol]. HMR_2797, encoded by SLC22A5.
- 5-tetradecenoyl-CoA + L-carnitine ⇌ CoA + tetradecenoylcarnitine(9) in the endoplasmic reticulum. HMR_2798 (EC 2.3.1.7), encoded by CRAT.
- L-carnitine [cytosol] + pentadecanoylcarnitine [endoplasmic reticulum] ⇌ L-carnitine [endoplasmic reticulum] + pentadecanoylcarnitine [cytosol]. HMR_2799, encoded by SLC22A5.
- CoA + pentadecanoylcarnitine ⇌ L-carnitine + pentadecanoyl-CoA in the endoplasmic reticulum. HMR_2800 (EC 2.3.1.7), encoded by CRAT.
- L-carnitine [cytosol] + L-palmitoylcarnitine [endoplasmic reticulum] ⇌ L-carnitine [endoplasmic reticulum] + L-palmitoylcarnitine [cytosol]. HMR_2801, encoded by SLC22A5.
- CoA + L-palmitoylcarnitine ⇌ L-carnitine + palmitoyl-CoA in the endoplasmic reticulum. HMR_2803 (EC 2.3.1.7), encoded by CRAT.
- hexadecenoylcarnitine(9) [endoplasmic reticulum] + L-carnitine [cytosol] ⇌ hexadecenoylcarnitine(9) [cytosol] + L-carnitine [endoplasmic reticulum]. HMR_2805, encoded by SLC22A5.
- 7-hexadecenoyl-CoA + L-carnitine ⇌ CoA + hexadecenoylcarnitine(9) in the endoplasmic reticulum. HMR_2806 (EC 2.3.1.7), encoded by CRAT.
- L-carnitine [cytosol] + palmitoleoyl-carnitine [endoplasmic reticulum] ⇌ L-carnitine [endoplasmic reticulum] + palmitoleoyl-carnitine [cytosol]. HMR_2807, encoded by SLC22A5.
- CoA + palmitoleoyl-carnitine ⇌ L-carnitine + palmitoleoyl-CoA in the endoplasmic reticulum. HMR_2809 (EC 2.3.1.7), encoded by CRAT.
- heptadecanoylcarnitine [endoplasmic reticulum] + L-carnitine [cytosol] ⇌ heptadecanoylcarnitine [cytosol] + L-carnitine [endoplasmic reticulum]. HMR_2811, encoded by SLC22A5.
- CoA + heptadecanoylcarnitine ⇌ heptadecanoyl-CoA + L-carnitine in the endoplasmic reticulum. HMR_2812 (EC 2.3.1.7), encoded by CRAT.
- heptadecenoylcarnitine(7) [endoplasmic reticulum] + L-carnitine [cytosol] ⇌ heptadecenoylcarnitine(7) [cytosol] + L-carnitine [endoplasmic reticulum]. HMR_2813, encoded by SLC22A5.
- (10Z)-heptadecenoyl-CoA + L-carnitine ⇌ CoA + heptadecenoylcarnitine(7) in the endoplasmic reticulum. HMR_2814 (EC 2.3.1.7), encoded by CRAT.
- heptadecenoylcarnitine(8) [endoplasmic reticulum] + L-carnitine [cytosol] ⇌ heptadecenoylcarnitine(8) [cytosol] + L-carnitine [endoplasmic reticulum]. HMR_2815, encoded by SLC22A5.
- 9-heptadecenoyl-CoA + L-carnitine ⇌ CoA + heptadecenoylcarnitine(8) in the endoplasmic reticulum. HMR_2816 (EC 2.3.1.7), encoded by CRAT.
- L-carnitine [cytosol] + stearoylcarnitine [endoplasmic reticulum] ⇌ L-carnitine [endoplasmic reticulum] + stearoylcarnitine [cytosol]. HMR 2817, encoded by SLC22A5.
- CoA + stearoylcarnitine ⇌ L-carnitine + stearoyl-CoA in the endoplasmic reticulum. Carnitine O-Acetyltransferase (EC 2.3.1.7), encoded by CRAT.
- L-carnitine [cytosol] + octadecenoylcarnitine(5) [endoplasmic reticulum] ⇌ L-carnitine [endoplasmic reticulum] + octadecenoylcarnitine(5) [cytosol]. HMR 2821, encoded by SLC22A5.
- (13Z)-octadecenoyl-CoA + L-carnitine ⇌ CoA + octadecenoylcarnitine(5) in the endoplasmic reticulum. HMR_2822 (EC 2.3.1.7), encoded by CRAT.
- L-carnitine [cytosol] + octadecenoylcarnitine(7) [endoplasmic reticulum] ⇌ L-carnitine [endoplasmic reticulum] + octadecenoylcarnitine(7) [cytosol]. HMR_2823, encoded by SLC22A5.
- CoA + octadecenoylcarnitine(7) ⇌ cis-vaccenoyl-CoA + L-carnitine in the endoplasmic reticulum. HMR_2824 (EC 2.3.1.7), encoded by CRAT.
- L-carnitine [endoplasmic reticulum] + L-oleoylcarnitine [cytosol] → L-carnitine [cytosol] + L-oleoylcarnitine [endoplasmic reticulum]. HMR_2825, encoded by SLC22A5.
- L-carnitine [cytosol] + octadecenoylcarnitine(11) [endoplasmic reticulum] ⇌ L-carnitine [endoplasmic reticulum] + octadecenoylcarnitine(11) [cytosol]. HMR_2831, encoded by SLC22A5.
- CoA + L-oleoylcarnitine ⇌ L-carnitine + oleoyl-CoA in the endoplasmic reticulum. Carnitine O-Acetyltransferase (EC 2.3.1.7), encoded by CRAT.
- (9E)-octadecenoylcarnitine [cytosol] + L-carnitine [endoplasmic reticulum] → (9E)-octadecenoylcarnitine [endoplasmic reticulum] + L-carnitine [cytosol]. HMR_2829, encoded by SLC22A5.
- (9E)-octadecenoylcarnitine + CoA → (9E)-octadecenoyl-CoA + L-carnitine in the endoplasmic reticulum. HMR_2830 (EC 2.3.1.7), encoded by CRAT.
- (7Z)-octadecenoyl-CoA + L-carnitine ⇌ CoA + octadecenoylcarnitine(11) in the endoplasmic reticulum. HMR_2832 (EC 2.3.1.7), encoded by CRAT.
- (6Z,9Z)-octadecadienoylcarnitine [cytosol] + L-carnitine [endoplasmic reticulum] → (6Z,9Z)-octadecadienoylcarnitine [endoplasmic reticulum] + L-carnitine [cytosol]. HMR_2833, encoded by SLC22A5.
- (6Z,9Z)-octadecadienoylcarnitine + CoA → (6Z,9Z)-octadecadienoyl-CoA + L-carnitine in the endoplasmic reticulum. HMR_2834 (EC 2.3.1.7), encoded by CRAT.
- L-carnitine [cytosol] + nonadecanoylcarnitine [endoplasmic reticulum] ⇌ L-carnitine [endoplasmic reticulum] + nonadecanoylcarnitine [cytosol]. HMR_2835, encoded by SLC22A5.
- CoA + nonadecanoylcarnitine ⇌ L-carnitine + nonadecanoyl-CoA in the endoplasmic reticulum. HMR_2836 (EC 2.3.1.7), encoded by CRAT.
- eicosanoylcarnitine [endoplasmic reticulum] + L-carnitine [cytosol] ⇌ eicosanoylcarnitine [cytosol] + L-carnitine [endoplasmic reticulum]. HMR_2837, encoded by SLC22A5.
- CoA + eicosanoylcarnitine ⇌ eicosanoyl-CoA + L-carnitine in the endoplasmic reticulum. HMR_2838 (EC 2.3.1.7), encoded by CRAT.
- eicosenoylcarnitine(9) [endoplasmic reticulum] + L-carnitine [cytosol] ⇌ eicosenoylcarnitine(9) [cytosol] + L-carnitine [endoplasmic reticulum]. HMR_2839, encoded by SLC22A5.
- (11Z)-eicosenoyl-CoA + L-carnitine ⇌ CoA + eicosenoylcarnitine(9) in the endoplasmic reticulum. HMR_2840 (EC 2.3.1.7), encoded by CRAT.
- eicosenoylcarnitine(11) [endoplasmic reticulum] + L-carnitine [cytosol] ⇌ eicosenoylcarnitine(11) [cytosol] + L-carnitine [endoplasmic reticulum]. HMR_2841, encoded by SLC22A5.
- 9-eicosenoyl-CoA + L-carnitine ⇌ CoA + eicosenoylcarnitine(11) in the endoplasmic reticulum. HMR_2842 (EC 2.3.1.7), encoded by CRAT.
- eicosenoylcarnitine(7) [endoplasmic reticulum] + L-carnitine [cytosol] ⇌ eicosenoylcarnitine(7) [cytosol] + L-carnitine [endoplasmic reticulum]. HMR_2843, encoded by SLC22A5.
- (13Z)-eicosenoyl-CoA + L-carnitine ⇌ CoA + eicosenoylcarnitine(7) in the endoplasmic reticulum. HMR_2844 (EC 2.3.1.7), encoded by CRAT.
- (8Z,11Z)-eicosadienoylcarnitine [cytosol] + L-carnitine [endoplasmic reticulum] ⇌ (8Z,11Z)-eicosadienoylcarnitine [endoplasmic reticulum] + L-carnitine [cytosol]. HMR_2845, encoded by SLC22A5.
- (8Z,11Z)-eicosadienoyl-CoA + L-carnitine ⇌ (8Z,11Z)-eicosadienoylcarnitine + CoA in the endoplasmic reticulum. HMR_2846 (EC 2.3.1.7), encoded by CRAT.
- (5Z,8Z,11Z)-eicosatrienoylcarnitine [cytosol] + L-carnitine [endoplasmic reticulum] ⇌ (5Z,8Z,11Z)-eicosatrienoylcarnitine [endoplasmic reticulum] + L-carnitine [cytosol]. HMR_2847, encoded by SLC22A5.
- (5Z,8Z,11Z)-eicosatrienoyl-CoA + L-carnitine ⇌ (5Z,8Z,11Z)-eicosatrienoylcarnitine + CoA in the endoplasmic reticulum. HMR_2848 (EC 2.3.1.7), encoded by CRAT.
- heneicosanoylcarnitine [endoplasmic reticulum] + L-carnitine [cytosol] ⇌ heneicosanoylcarnitine [cytosol] + L-carnitine [endoplasmic reticulum]. HMR_2849, encoded by SLC22A5.
- CoA + heneicosanoylcarnitine ⇌ heneicosanoyl-CoA + L-carnitine in the endoplasmic reticulum. HMR_2850 (EC 2.3.1.7), encoded by CRAT.
- docosanoylcarnitine [endoplasmic reticulum] + L-carnitine [cytosol] ⇌ docosanoylcarnitine [cytosol] + L-carnitine [endoplasmic reticulum]. HMR 2851, encoded by SLC22A5.
- CoA + docosanoylcarnitine ⇌ docosanoyl-CoA + L-carnitine in the endoplasmic reticulum. Carnitine O-Acetyltransferase (EC 2.3.1.7), encoded by CRAT.
- docosenoylcarnitine [endoplasmic reticulum] + L-carnitine [cytosol] ⇌ docosenoylcarnitine [cytosol] + L-carnitine [endoplasmic reticulum]. HMR_2853, encoded by SLC22A5.
- (13Z)-docosenoyl-CoA + L-carnitine ⇌ CoA + docosenoylcarnitine in the endoplasmic reticulum. HMR_2854 (EC 2.3.1.7), encoded by CRAT.
- docosenoylcarnitine(11) [endoplasmic reticulum] + L-carnitine [cytosol] ⇌ docosenoylcarnitine(11) [cytosol] + L-carnitine [endoplasmic reticulum]. HMR_2855, encoded by SLC22A5.
- (11Z)-docosenoyl-CoA + L-carnitine ⇌ CoA + docosenoylcarnitine(11) in the endoplasmic reticulum. HMR_2856 (EC 2.3.1.7), encoded by CRAT.
- L-carnitine [cytosol] + octadecatrienoylcarnitine [endoplasmic reticulum] ⇌ L-carnitine [endoplasmic reticulum] + octadecatrienoylcarnitine [cytosol]. HMR 2857, encoded by SLC22A5.
- CoA + octadecatrienoylcarnitine ⇌ L-carnitine + linolenoyl-CoA in the endoplasmic reticulum. Carnitine O-Acetyltransferase (EC 2.3.1.7), encoded by CRAT.
- (6Z,9Z,12Z,15Z)-octadecatetraenoylcarnitine [cytosol] + L-carnitine [endoplasmic reticulum] ⇌ (6Z,9Z,12Z,15Z)-octadecatetraenoylcarnitine [endoplasmic reticulum] + L-carnitine [cytosol]. HMR 2861, encoded by SLC22A5.
- (6Z,9Z,12Z,15Z)-octadecatetraenoyl-CoA + L-carnitine ⇌ (6Z,9Z,12Z,15Z)-octadecatetraenoylcarnitine + CoA in the endoplasmic reticulum. Carnitine O-Acetyltransferase (EC 2.3.1.7), encoded by CRAT.
- (8Z,11Z,14Z,17Z)-eicosatetraenoylcarnitine [cytosol] + L-carnitine [endoplasmic reticulum] ⇌ (8Z,11Z,14Z,17Z)-eicosatetraenoylcarnitine [endoplasmic reticulum] + L-carnitine [cytosol]. HMR_2863, encoded by SLC22A5.
- (8Z,11Z,14Z,17Z)-eicosatetraenoyl-CoA + L-carnitine ⇌ (8Z,11Z,14Z,17Z)-eicosatetraenoylcarnitine + CoA in the endoplasmic reticulum. HMR_2864 (EC 2.3.1.7), encoded by CRAT.
- (5Z,8Z,11Z,14Z,17Z)-eicosapentaenoylcarnitine [cytosol] + L-carnitine [endoplasmic reticulum] ⇌ (5Z,8Z,11Z,14Z,17Z)-eicosapentaenoylcarnitine [endoplasmic reticulum] + L-carnitine [cytosol]. HMR 2865, encoded by SLC22A5.
- (5Z,8Z,11Z,14Z,17Z)-eicosapentaenoyl-CoA + L-carnitine ⇌ (5Z,8Z,11Z,14Z,17Z)-eicosapentaenoylcarnitine + CoA in the endoplasmic reticulum. Carnitine O-Acetyltransferase (EC 2.3.1.7), encoded by CRAT.
- (7Z,10Z,13Z,16Z,19Z)-docosapentaenoylcarnitine [cytosol] + L-carnitine [endoplasmic reticulum] ⇌ (7Z,10Z,13Z,16Z,19Z)-docosapentaenoylcarnitine [endoplasmic reticulum] + L-carnitine [cytosol]. HMR_2867, encoded by SLC22A5.
- (7Z,10Z,13Z,16Z,19Z)-docosapentaenoyl-CoA + L-carnitine ⇌ (7Z,10Z,13Z,16Z,19Z)-docosapentaenoylcarnitine + CoA in the endoplasmic reticulum. HMR_2868 (EC 2.3.1.7), encoded by CRAT.
- docosahexaenoylcarnitine [endoplasmic reticulum] + L-carnitine [cytosol] ⇌ docosahexaenoylcarnitine [cytosol] + L-carnitine [endoplasmic reticulum]. HMR_2869, encoded by SLC22A5.
- (4Z,7Z,10Z,13Z,16Z,19Z)-docosahexaenoyl-CoA + L-carnitine ⇌ CoA + docosahexaenoylcarnitine in the endoplasmic reticulum. HMR_2870 (EC 2.3.1.7), encoded by CRAT.
- (11Z,14Z,17Z)-eicosatrienoylcarnitine [cytosol] + L-carnitine [endoplasmic reticulum] ⇌ (11Z,14Z,17Z)-eicosatrienoylcarnitine [endoplasmic reticulum] + L-carnitine [cytosol]. HMR_2871, encoded by SLC22A5.
- (11Z,14Z,17Z)-eicosatrienoyl-CoA + L-carnitine ⇌ (11Z,14Z,17Z)-eicosatrienoylcarnitine + CoA in the endoplasmic reticulum. HMR_2872 (EC 2.3.1.7), encoded by CRAT.
- 13,16,19-docosatrienoylcarnitine [cytosol] + L-carnitine [endoplasmic reticulum] ⇌ 13,16,19-docosatrienoylcarnitine [endoplasmic reticulum] + L-carnitine [cytosol]. HMR_2873, encoded by SLC22A5.
- 13,16,19-docosatrienoyl-CoA + L-carnitine ⇌ 13,16,19-docosatrienoylcarnitine + CoA in the endoplasmic reticulum. HMR_2874 (EC 2.3.1.7), encoded by CRAT.
- 10,13,16,19-docosatetraenoylcarnitine [cytosol] + L-carnitine [endoplasmic reticulum] ⇌ 10,13,16,19-docosatetraenoylcarnitine [endoplasmic reticulum] + L-carnitine [cytosol]. HMR_2875, encoded by SLC22A5.
- 10,13,16,19-docosatetraenoyl-CoA + L-carnitine ⇌ 10,13,16,19-docosatetraenoylcarnitine + CoA in the endoplasmic reticulum. HMR_2876 (EC 2.3.1.7), encoded by CRAT.
- 12,15,18,21-tetracosatetraenoylcarnitine [cytosol] + L-carnitine [endoplasmic reticulum] ⇌ 12,15,18,21-tetracosatetraenoylcarnitine [endoplasmic reticulum] + L-carnitine [cytosol]. HMR_2878, encoded by SLC22A5.
- 12,15,18,21-tetracosatetraenoyl-CoA + L-carnitine ⇌ 12,15,18,21-tetracosatetraenoylcarnitine + CoA in the endoplasmic reticulum. HMR_2879 (EC 2.3.1.7), encoded by CRAT.
- L-carnitine [cytosol] + linoleic-carnitine [endoplasmic reticulum] ⇌ L-carnitine [endoplasmic reticulum] + linoleic-carnitine [cytosol]. HMR_2880, encoded by SLC22A5.
- CoA + linoleic-carnitine ⇌ L-carnitine + linoleoyl-CoA in the endoplasmic reticulum. HMR_2882 (EC 2.3.1.7), encoded by CRAT.
- gamma-linolenoylcarnitine [endoplasmic reticulum] + L-carnitine [cytosol] ⇌ gamma-linolenoylcarnitine [cytosol] + L-carnitine [endoplasmic reticulum]. HMR 2884, encoded by SLC22A5.
- CoA + gamma-linolenoylcarnitine ⇌ gamma-linolenoyl-CoA + L-carnitine in the endoplasmic reticulum. Carnitine O-Acetyltransferase (EC 2.3.1.7), encoded by CRAT.
- eicosatrienoylcarnitine [endoplasmic reticulum] + L-carnitine [cytosol] ⇌ eicosatrienoylcarnitine [cytosol] + L-carnitine [endoplasmic reticulum]. HMR 2888, encoded by SLC22A5.
- CoA + eicosatrienoylcarnitine ⇌ dihomo-gamma-linolenoyl-CoA + L-carnitine in the endoplasmic reticulum. Carnitine O-Acetyltransferase (EC 2.3.1.7), encoded by CRAT.
- arachidonyl-carnitine [endoplasmic reticulum] + L-carnitine [cytosol] ⇌ arachidonyl-carnitine [cytosol] + L-carnitine [endoplasmic reticulum]. HMR_2892, encoded by SLC22A5.
- arachidonyl-carnitine + CoA ⇌ arachidonyl-CoA + L-carnitine in the endoplasmic reticulum. HMR_2894 (EC 2.3.1.7), encoded by CRAT.
- L-carnitine [cytosol] + ocosatetraenoylcarnitine [endoplasmic reticulum] ⇌ L-carnitine [endoplasmic reticulum] + ocosatetraenoylcarnitine [cytosol]. HMR_2896, encoded by SLC22A5.
- (7Z,10Z,13Z,16Z)-docosatetraenoyl-CoA + L-carnitine ⇌ CoA + ocosatetraenoylcarnitine in the endoplasmic reticulum. HMR_2897 (EC 2.3.1.7), encoded by CRAT.
- (4Z,7Z,10Z,13Z,16Z)-docosapentaenoylcarnitine [cytosol] + L-carnitine [endoplasmic reticulum] ⇌ (4Z,7Z,10Z,13Z,16Z)-docosapentaenoylcarnitine [endoplasmic reticulum] + L-carnitine [cytosol]. HMR_2898, encoded by SLC22A5.
- (4Z,7Z,10Z,13Z,16Z)-docosapentaenoyl-CoA + L-carnitine ⇌ (4Z,7Z,10Z,13Z,16Z)-docosapentaenoylcarnitine + CoA in the endoplasmic reticulum. HMR_2899 (EC 2.3.1.7), encoded by CRAT.
- eicosadienoylcarnitine [endoplasmic reticulum] + L-carnitine [cytosol] ⇌ eicosadienoylcarnitine [cytosol] + L-carnitine [endoplasmic reticulum]. HMR_2900, encoded by SLC22A5.
- (11Z,14Z)-eicosadienoyl-CoA + L-carnitine ⇌ CoA + eicosadienoylcarnitine in the endoplasmic reticulum. HMR_2901 (EC 2.3.1.7), encoded by CRAT.
- (13Z,16Z)-docosadienoylcarnitine [cytosol] + L-carnitine [endoplasmic reticulum] ⇌ (13Z,16Z)-docosadienoylcarnitine [endoplasmic reticulum] + L-carnitine [cytosol]. HMR_2902, encoded by SLC22A5.
- (13Z,16Z)-docosadienoyl-CoA + L-carnitine ⇌ (13Z,16Z)-docosadienoylcarnitine + CoA in the endoplasmic reticulum. HMR_2903 (EC 2.3.1.7), encoded by CRAT.
- 10,13,16-docosatrienoylcarnitine [cytosol] + L-carnitine [endoplasmic reticulum] ⇌ 10,13,16-docosatrienoylcarnitine [endoplasmic reticulum] + L-carnitine [cytosol]. HMR_2904, encoded by SLC22A5.
- 10,13,16-docosatrienoyl-CoA + L-carnitine ⇌ 10,13,16-docosatrienoylcarnitine + CoA in the endoplasmic reticulum. HMR_2905 (EC 2.3.1.7), encoded by CRAT.
- CoA + tricosanoylcarnitine ⇌ L-carnitine + tricosanoyl-CoA in the cytosol. HMR_2906 (EC 2.3.1.21), encoded by CPT1A or CPT1C or CPT1B.
- L-carnitine [cytosol] + tricosanoylcarnitine [endoplasmic reticulum] ⇌ L-carnitine [endoplasmic reticulum] + tricosanoylcarnitine [cytosol]. HMR_2907, encoded by SLC22A5.
- CoA + tricosanoylcarnitine ⇌ L-carnitine + tricosanoyl-CoA in the endoplasmic reticulum. HMR_2908 (EC 2.3.1.7), encoded by CRAT.
- L-carnitine [cytosol] + tetracosanoylcarnitine [endoplasmic reticulum] ⇌ L-carnitine [endoplasmic reticulum] + tetracosanoylcarnitine [cytosol]. HMR_2910, encoded by SLC22A5.
- CoA + tetracosanoylcarnitine ⇌ L-carnitine + tetracosanoyl-CoA in the endoplasmic reticulum. HMR_2911 (EC 2.3.1.7), encoded by CRAT.
- (15Z)-tetracosenoylcarnitine [cytosol] + L-carnitine [endoplasmic reticulum] ⇌ (15Z)-tetracosenoylcarnitine [endoplasmic reticulum] + L-carnitine [cytosol]. HMR_2913, encoded by SLC22A5.
- (15Z)-tetracosenoyl-CoA + L-carnitine ⇌ (15Z)-tetracosenoylcarnitine + CoA in the endoplasmic reticulum. HMR_2914 (EC 2.3.1.7), encoded by CRAT.
- CoA + tetracosanoylcarnitine ⇌ L-carnitine + tetracosanoyl-CoA in the cytosol. HMR_2909 (EC 2.3.1.21), encoded by CPT1A or CPT1C or CPT1B.
- (15Z)-tetracosenoyl-CoA + L-carnitine ⇌ (15Z)-tetracosenoylcarnitine + CoA in the cytosol. HMR_2912 (EC 2.3.1.21), encoded by CPT1A or CPT1C or CPT1B.
- CoA + hexacosanoylcarnitine ⇌ hexacosanoyl-CoA + L-carnitine in the cytosol. HMR_2915 (EC 2.3.1.21), encoded by CPT1A or CPT1C or CPT1B.
- hexacosanoylcarnitine [endoplasmic reticulum] + L-carnitine [cytosol] ⇌ hexacosanoylcarnitine [cytosol] + L-carnitine [endoplasmic reticulum]. HMR_2916, encoded by SLC22A5.
- CoA + hexacosanoylcarnitine ⇌ hexacosanoyl-CoA + L-carnitine in the endoplasmic reticulum. HMR_2917 (EC 2.3.1.7), encoded by CRAT.
- hexacosenoylcarnitine [endoplasmic reticulum] + L-carnitine [cytosol] ⇌ hexacosenoylcarnitine [cytosol] + L-carnitine [endoplasmic reticulum]. HMR_2919, encoded by SLC22A5.
- CoA + hexacosenoylcarnitine ⇌ hexacosenoyl-CoA + L-carnitine in the cytosol. HMR_2918 (EC 2.3.1.21), encoded by CPT1A or CPT1C or CPT1B.
- (9Z,12Z,15Z,18Z,21Z)-tetracosapentaenoyl-CoA + L-carnitine ⇌ (9Z,12Z,15Z,18Z,21Z)-tetracosapentaenoylcarnitine + CoA in the cytosol. HMR_2921 (EC 2.3.1.21), encoded by CPT1A or CPT1C or CPT1B.
- (9Z,12Z,15Z,18Z,21Z)-tetracosapentaenoylcarnitine [cytosol] + L-carnitine [endoplasmic reticulum] ⇌ (9Z,12Z,15Z,18Z,21Z)-tetracosapentaenoylcarnitine [endoplasmic reticulum] + L-carnitine [cytosol]. HMR_2922, encoded by SLC22A5.
- (9Z,12Z,15Z,18Z,21Z)-tetracosapentaenoyl-CoA + L-carnitine ⇌ (9Z,12Z,15Z,18Z,21Z)-tetracosapentaenoylcarnitine + CoA in the endoplasmic reticulum. HMR_2923 (EC 2.3.1.7), encoded by CRAT.
- (9Z,12Z,15Z,18Z)-tetracosatetraenoyl-CoA + L-carnitine ⇌ (9Z,12Z,15Z,18Z)-tetracosatetraenoylcarnitine + CoA in the cytosol. HMR_2924 (EC 2.3.1.21), encoded by CPT1A or CPT1C or CPT1B.
- (9Z,12Z,15Z,18Z)-tetracosatetraenoylcarnitine [cytosol] + L-carnitine [endoplasmic reticulum] ⇌ (9Z,12Z,15Z,18Z)-tetracosatetraenoylcarnitine [endoplasmic reticulum] + L-carnitine [cytosol]. HMR_2925, encoded by SLC22A5.
- (9Z,12Z,15Z,18Z)-tetracosatetraenoyl-CoA + L-carnitine ⇌ (9Z,12Z,15Z,18Z)-tetracosatetraenoylcarnitine + CoA in the endoplasmic reticulum. HMR_2926 (EC 2.3.1.7), encoded by CRAT.
- (6Z,9Z,12Z,15Z,18Z)-tetracosapentaenoyl-CoA + L-carnitine ⇌ (6Z,9Z,12Z,15Z,18Z)-tetracosapentaenoylcarnitine + CoA in the cytosol. HMR_2927 (EC 2.3.1.21), encoded by CPT1A or CPT1C or CPT1B.
- (6Z,9Z,12Z,15Z,18Z)-tetracosapentaenoylcarnitine [cytosol] + L-carnitine [endoplasmic reticulum] ⇌ (6Z,9Z,12Z,15Z,18Z)-tetracosapentaenoylcarnitine [endoplasmic reticulum] + L-carnitine [cytosol]. HMR_2928, encoded by SLC22A5.
- (6Z,9Z,12Z,15Z,18Z)-tetracosapentaenoyl-CoA + L-carnitine ⇌ (6Z,9Z,12Z,15Z,18Z)-tetracosapentaenoylcarnitine + CoA in the endoplasmic reticulum. HMR_2929 (EC 2.3.1.7), encoded by CRAT.
- (6Z,9Z,12Z,15Z,18Z,21Z)-tetracosahexaenoyl-CoA + L-carnitine ⇌ (6Z,9Z,12Z,15Z,18Z,21Z)-tetracosahexaenoylcarnitine + CoA in the cytosol. HMR_2930 (EC 2.3.1.21), encoded by CPT1A or CPT1C or CPT1B.
- (6Z,9Z,12Z,15Z,18Z,21Z)-tetracosahexaenoylcarnitine [cytosol] + L-carnitine [endoplasmic reticulum] ⇌ (6Z,9Z,12Z,15Z,18Z,21Z)-tetracosahexaenoylcarnitine [endoplasmic reticulum] + L-carnitine [cytosol]. HMR_2931, encoded by SLC22A5.
- (6Z,9Z,12Z,15Z,18Z,21Z)-tetracosahexaenoyl-CoA + L-carnitine ⇌ (6Z,9Z,12Z,15Z,18Z,21Z)-tetracosahexaenoylcarnitine + CoA in the endoplasmic reticulum. HMR_2932 (EC 2.3.1.7), encoded by CRAT.
- CoA + hexacosenoylcarnitine ⇌ hexacosenoyl-CoA + L-carnitine in the endoplasmic reticulum. HMR_2920 (EC 2.3.1.7), encoded by CRAT.

Genes: SLC22A5, CRAT, SLC25A20, SLC25A29, CPT1A, CPT1C, CPT1B

Subsystem: Carnitine shuttle (endoplasmic reticular)